# Biosynthesis of nucleotide sugars - Pseudoalteromonas sp. CuT4-3
KEGG pathway pscu01250
Organism: Pseudoalteromonas sp. CuT4-3 (Prokaryotes > Bacteria > other Gammaproteobacteria > Pseudoalteromonas)
Projected from a reference pathway through KEGG orthologs, so not all of it need apply to this organism.
Only part of this genome's gene assignments is listed here.
Class: Pathway map

## Reactions
* alpha-D-Glucosamine 1-phosphate => N-Acetyl-alpha-D-glucosamine 1-phosphate. Acetyl-CoA + alpha-D-Glucosamine 1-phosphate <=> CoA + N-Acetyl-alpha-D-glucosamine 1-phosphate (R05332, EC 2.3.1.157). Catalysed by bifunctional UDP-N-acetylglucosamine pyrophosphorylase / glucosamine-1-phosphate N-acetyltransferase: glmU (VOI46_16835).
* N-Acetyl-alpha-D-glucosamine 1-phosphate => UDP-N-acetyl-alpha-D-glucosamine. UTP + N-Acetyl-alpha-D-glucosamine 1-phosphate <=> Diphosphate + UDP-N-acetyl-alpha-D-glucosamine (R00416, EC 2.7.7.23). Catalysed by bifunctional UDP-N-acetylglucosamine pyrophosphorylase / glucosamine-1-phosphate N-acetyltransferase: glmU.
* D-Arabinose 5-phosphate => 3-Deoxy-D-manno-octulosonate 8-phosphate. 3-Deoxy-D-manno-octulosonate 8-phosphate + Orthophosphate <=> Phosphoenolpyruvate + D-Arabinose 5-phosphate + H2O (R03254, EC 2.5.1.55). Catalysed by 2-dehydro-3-deoxyphosphooctonate aldolase (KDO 8-P synthase): kdsA (VOI46_10895).
* alpha-D-Glucose 6-phosphate => D-Glucose 1-phosphate. D-Glucose 1-phosphate <=> alpha-D-Glucose 6-phosphate (R00959, EC 5.4.2.2). Catalysed by phosphoglucomutase: pgm (VOI46_08385).
* UDP-glucose <=> UDP-alpha-D-galactose (R00291, EC 5.1.3.2). Catalysed by UDP-glucose 4-epimerase: galE (VOI46_01310), galE (VOI46_14285).
